One subsystem of C1R06 (sirno/niche_expansion_data), a genome-scale metabolic model of an organism or community that the file does not name: 4 reactions and 5 genes.
The model file names no subsystems; reactions are grouped by the subsystem or pathway that their identifiers have in BiGG, VMH, KEGG or MetaCyc, so a group may be only a fragment of its pathway.

- Fumarate + Menaquinol 6 => Succinate + Menaquinone 6 in the cytosol. FRD5 (EC 1.3.99.1), encoded by SEED_fig_6666666_304724_peg_2630.
- ATP + Bicarbonate + Pyruvate => ADP + H+ + Oxaloacetate + Phosphate in the cytosol. Pyruvate carboxylase (EC 6.4.1.1), encoded by SEED_fig_6666666_304724_peg_1122.
- NAD+ + Dihydrolipoamide => H+ + NADH + Lipoamide in the cytosol. Pyruvate dehydrogenase (dihydrolipoamide dehydrogenase) reversible (EC 1.8.1.4), encoded by SEED_fig_6666666_304724_peg_1003 or SEED_fig_6666666_304724_peg_3726.
- 2-Oxoglutarate + H+ + Lipoamide <=> CO2 + S Succinyldihydrolipoamide in the cytosol. Oxoglutarate dehydrogenase (lipoamide) (EC 1.2.4.2), encoded by SEED_fig_6666666_304724_peg_3724.

Genes: SEED_fig_6666666_304724_peg_3724, SEED_fig_6666666_304724_peg_2630, SEED_fig_6666666_304724_peg_1122, SEED_fig_6666666_304724_peg_1003, SEED_fig_6666666_304724_peg_3726

Subsystem: TCA cycle